De Novo Triacylglycerol Biosynthesis TG(i-20:0/8:0/i-13:0) (SMP0040204, PW041108)

Organism: Homo sapiens
Category: Metabolic

Summary
A triglyceride (TG, triacylglycerol, TAG, or triacylglyceride) is an ester derived from glycerol and three fatty acids. Triglycerides are the main constituents of body fat in humans and other animals, as well as vegetable fat. They are also present in the blood to enable the bidirectional transference of adipose fat and blood glucose from the liver, and are a major component of human skin oils. (Wikipedia) De novo biosynthesis of triglycerides is also known as the phosphatidic acid pathway, and it is mainly associated with the liver and adipose tissue. All membrane-localized enzymes are coloured dark green in the image. First, dihydroxyacetone phosphate (or glycerone phosphate) from glycolysis is used by the cytosolic enzyme glycerol-3-phosphate dehydrogenase [NAD(+)] to synthesize sn-glycerol 3-phosphate. Second, the mitochondrial outer membrane enzyme glycerol-3-phosphate acyltransferase esterifies an acyl-group to the sn-1 position of sn-glycerol 3-phosphate to form 1-acyl-sn-glycerol 3-phosphate (lysophosphatidic acid or LPA). The next three steps are localized to the endoplasmic reticulum membrane. The enzyme 1-acyl-sn-glycerol-3-phosphate acyltransferase converts LPA into phosphatidic acid (1,2-diacyl-sn-glycerol 3-phosphate) by esterifying an acyl-group to the sn-2 position of the glycerol backbone. Next, magnesium-dependent phosphatidate phosphatase catalyzes the conversion of phosphatidic acid into diacylglycerol. Last, the enzyme diacylglycerol O-acyltransferase synthesizes triacylglycerol from diacylglycerol and a fatty acyl-CoA.

Reactions and transport
1. NADH + Dihydroxyacetone phosphate + Hydrogen Ion => NAD + Glycerol 3-phosphate; catalysed by Glycerol-3-phosphate dehydrogenase [NAD(+)], cytoplasmic (GPD1)
2. Isoeicosanoyl-CoA + Glycerol 3-phosphate => Coenzyme A + LPA(i-20:0/0:0); catalysed by Glycerol-3-phosphate acyltransferase 1, mitochondrial (GPAM)
3. LPA(i-20:0/0:0) + Octanoyl-CoA => Coenzyme A + PA(i-20:0/8:0); catalysed by 1-acyl-sn-glycerol-3-phosphate acyltransferase alpha (AGPAT1)
4. Water + PA(i-20:0/8:0) => DG(i-20:0/8:0/0:0) + Phosphate; catalysed by Phosphatidate phosphatase LPIN1 (LPIN1)
5. DG(i-20:0/8:0/0:0) + Isotridecanoyl-CoA => Coenzyme A + TG(i-20:0/8:0/i-13:0); catalysed by Diacylglycerol O-acyltransferase 1 (DGAT1)

Linked pathways
Glycolysis via Dihydroxyacetone phosphate

Proteins
Glycerol-3-phosphate acyltransferase 1, mitochondrial (GPAM, Q9HCL2); Glycerol-3-phosphate dehydrogenase [NAD(+)], cytoplasmic (GPD1, P21695); 1-acyl-sn-glycerol-3-phosphate acyltransferase alpha (AGPAT1, Q99943); Diacylglycerol O-acyltransferase 1 (DGAT1, O75907); Phosphatidate phosphatase LPIN1 (LPIN1, Q14693)

Metabolites
Coenzyme A; DG(i-20:0/8:0/0:0); Dihydroxyacetone phosphate; Glycerol 3-phosphate; Hydrogen Ion; Isoeicosanoyl-CoA; Isotridecanoyl-CoA; LPA(i-20:0/0:0); NAD; NADH; Octanoyl-CoA; PA(i-20:0/8:0); Phosphate; TG(i-20:0/8:0/i-13:0); Water

References
PMID 18238778, PMID 21873652, PMID 16214399, PMID 8944226, PMID 24549054, PMID 7772607, PMID 14702039, PMID 17974005